AGORA2 Bifidobacterium animalis lactis CNCM I 2494: Purine synthesis
Organism: Bifidobacterium animalis lactis CNCM I 2494
12 reactions and 10 genes.

1. adenylsuccinate lyase (ADSL1r), EC 4.3.2.2
   N6-(1,2-Dicarboxyethyl)-AMP <-> AMP + Fumarate  (cytosol)
   Genes: 1042403.6.peg.660

2. adenylosuccinate lyase (ADSL2r), EC 4.3.2.2
   (S)-2-[5-Amino-1-(5-phospho-D-ribosyl)imidazole-4-carboxamido]succinate <-> 5-Amino-1-(5-Phospho-D-ribosyl)imidazole-4-carboxamide + Fumarate  (cytosol)
   Genes: 1042403.6.peg.660

3. Phosphoribosylaminoimidazolecarboxamide Formyltransferase (AICART), EC 2.1.2.3
   10-Formyltetrahydrofolate + 5-Amino-1-(5-Phospho-D-ribosyl)imidazole-4-carboxamide <-> 5-Formamido-1-(5-phospho-D-ribosyl)imidazole-4-carboxamide + 5,6,7,8-Tetrahydrofolate  (cytosol)
   Genes: 1042403.6.peg.824

4. IMP Cyclohydrolase (IMPC), EC 2.1.2.3, 3.5.4.10
   H2O + IMP <-> 5-Formamido-1-(5-phospho-D-ribosyl)imidazole-4-carboxamide  (cytosol)
   Genes: 1042403.6.peg.824

5. Glutamine Phosphoribosyldiphosphate Amidotransferase (GLUPRT), EC 2.4.2.14
   L-glutamine + H2O + 5-Phospho-alpha-D-ribose 1-diphosphate -> L-glutamate + Diphosphate + 5-Phospho-beta-D-ribosylamine  (cytosol)
   Genes: 1042403.6.peg.612

6. phosphoribosylglycinamide synthetase (PRAGS), EC 6.3.4.13
   ATP + Glycine + 5-Phospho-beta-D-ribosylamine -> ADP + N1-(5-Phospho-D-ribosyl)glycinamide + H+ + phosphate  (cytosol)
   Genes: 1042403.6.peg.610

7. phosphoribosylglycinamide formyltransferase, irreversible (GARFTi), EC 2.1.2.2
   10-Formyltetrahydrofolate + N1-(5-Phospho-D-ribosyl)glycinamide -> N2-Formyl-N1-(5-phospho-D-ribosyl)glycinamide + H+ + 5,6,7,8-Tetrahydrofolate  (cytosol)
   Genes: 1042403.6.peg.628

8. Phosphoribosylformylglycinamidine Synthase (PRFGS), EC 6.3.5.3
   ATP + N2-Formyl-N1-(5-phospho-D-ribosyl)glycinamide + L-glutamine + H2O -> ADP + 2-(Formamido)-N1-(5-phospho-D-ribosyl)acetamidine + L-glutamate + H+ + phosphate  (cytosol)
   Genes: 1042403.6.peg.626

9. phosphoribosylaminoimidazole synthase (PRAIS), EC 6.3.3.1
   ATP + 2-(Formamido)-N1-(5-phospho-D-ribosyl)acetamidine -> ADP + 5-amino-1-(5-phospho-D-ribosyl)imidazole + 2 H+ + phosphate  (cytosol)
   Genes: 1042403.6.peg.611

10. Phosphoribosylaminoimidazole carboxylase (AIRC4), EC 4.1.1.21
   5-amino-1-(5-phospho-D-ribosyl)imidazole + ATP + Bicarbonate -> 5-amino-1-(5-phospho-D-ribosyl)imidazole-4-carboxylate + ADP + H+ + phosphate  (cytosol)
   Genes: 1042403.6.peg.605 and 1042403.6.peg.606

11. phosphoribosylaminoimidazolesuccinocarboxamide synthase (PRASCSi), EC 6.3.2.6
   5-amino-1-(5-phospho-D-ribosyl)imidazole-4-carboxylate + L-aspartate + ATP -> (S)-2-[5-Amino-1-(5-phospho-D-ribosyl)imidazole-4-carboxamido]succinate + ADP + H+ + phosphate  (cytosol)
   Genes: 1042403.6.peg.627

12. GAR transformylase-T (GART), EC 2.1.2.-
   ATP + Formate + N1-(5-Phospho-D-ribosyl)glycinamide -> ADP + N2-Formyl-N1-(5-phospho-D-ribosyl)glycinamide + H+ + phosphate  (cytosol)
   Genes: 1042403.6.peg.628